iZ_1308 (pascalaldo/bigg_models_data): Transport, Inner Membrane (part 1 of 2)
Organism: an organism or community that the file does not name
332 reactions and 239 genes.
The model file names no subsystems; reactions are grouped by the subsystem or pathway that their identifiers have in BiGG, VMH, KEGG or MetaCyc, so a group may be only a fragment of its pathway.

1. 1,2 diacylglycerol transport via flipping (periplasm to cytoplasm, n-C12:0) (12DGR120tipp)
   1,2-Diacyl-sn-glycerol (didodecanoyl, n-C12:0) [periplasm] → 1,2-Diacyl-sn-glycerol (didodecanoyl, n-C12:0) [cytosol]

2. 1,2 diacylglycerol transport via flipping (periplasm to cytoplasm, n-C14:0) (12DGR140tipp)
   1,2-Diacyl-sn-glycerol (ditetradecanoyl, n-C14:0) [periplasm] → 1,2-Diacyl-sn-glycerol (ditetradecanoyl, n-C14:0) [cytosol]

3. 1,2 diacylglycerol transport via flipping (periplasm to cytoplasm, n-C14:1) (12DGR141tipp)
   1,2-Diacyl-sn-glycerol (ditetradec-7-enoyl, n-C14:1) [periplasm] → 1,2-Diacyl-sn-glycerol (ditetradec-7-enoyl, n-C14:1) [cytosol]

4. 1,2 diacylglycerol transport via flipping (periplasm to cytoplasm, n-C16:0) (12DGR160tipp)
   1,2-Diacyl-sn-glycerol (dihexadecanoyl, n-C16:0) [periplasm] → 1,2-Diacyl-sn-glycerol (dihexadecanoyl, n-C16:0) [cytosol]

5. 1,2 diacylglycerol transport via flipping (periplasm to cytoplasm, n-C16:1) (12DGR161tipp)
   1,2-Diacyl-sn-glycerol (dihexadec-9-enoyl, n-C16:1) [periplasm] → 1,2-Diacyl-sn-glycerol (dihexadec-9-enoyl, n-C16:1) [cytosol]

6. 1,2 diacylglycerol transport via flipping (periplasm to cytoplasm, n-C18:0) (12DGR180tipp)
   1,2-Diacyl-sn-glycerol (dioctadecanoyl, n-C18:0) [periplasm] → 1,2-Diacyl-sn-glycerol (dioctadecanoyl, n-C18:0) [cytosol]

7. 1,2 diacylglycerol transport via flipping (periplasm to cytoplasm, n-C18:1) (12DGR181tipp)
   1,2-Diacyl-sn-glycerol (dioctadec-11-enoyl, n-C18:1) [periplasm] → 1,2-Diacyl-sn-glycerol (dioctadec-11-enoyl, n-C18:1) [cytosol]

8. (R)-Propane-1,2-diol facilitated transport (periplasm) (12PPDRtpp)
   (R)-Propane-1,2-diol [periplasm] ⇌ (R)-Propane-1,2-diol [cytosol]

9. (S)-Propane-1,2-diol facilitated transport (periplasm) (12PPDStpp)
   (S)-Propane-1,2-diol [periplasm] ⇌ (S)-Propane-1,2-diol [cytosol]

10. 1,4-alpha-D-glucan transport via ABC system (periplasm) (14GLUCANabcpp)
   1,4-alpha-D-glucan [periplasm] + ATP [cytosol] + H2O [cytosol] → 1,4-alpha-D-glucan [cytosol] + ADP [cytosol] + H+ [cytosol] + Phosphate [cytosol]
   Genes: Z5632 and Z5631 and Z5630 and Z5633

11. 2,3-diaminopropionate transport in via proton symport (23DAPPAt2pp)
   2,3-diaminopropionate [periplasm] + H+ [periplasm] → 2,3-diaminopropionate [cytosol] + H+ [cytosol]

12. 2-Acyl-sn-glycero-3-phosphatidate (n-C12:0) transporter via facilitated diffusion (periplasm) (2AGPA120tipp)
   2-dodecanoyl-sn-glycerol 3-phosphate [periplasm] → 2-dodecanoyl-sn-glycerol 3-phosphate [cytosol]
   Genes: Z4153

13. 2-Acyl-sn-glycero-3-phosphatidate (n-C14:0) transporter via facilitated diffusion (periplasm) (2AGPA140tipp)
   2-tetradecanoyl-sn-glycerol 3-phosphate [periplasm] → 2-tetradecanoyl-sn-glycerol 3-phosphate [cytosol]
   Genes: Z4153

14. 2-Acyl-sn-glycero-3-phosphatidate (n-C14:1) transporter via facilitated diffusion (periplasm) (2AGPA141tipp)
   2-tetradec-7-enoyl-sn-glycerol 3-phosphate [periplasm] → 2-tetradec-7-enoyl-sn-glycerol 3-phosphate [cytosol]
   Genes: Z4153

15. 2-Acyl-sn-glycero-3-phosphatidate (n-C16:0) transporter via facilitated diffusion (periplasm) (2AGPA160tipp)
   2-hexadecanoyl-sn-glycerol 3-phosphate [periplasm] → 2-hexadecanoyl-sn-glycerol 3-phosphate [cytosol]
   Genes: Z4153

16. 2-Acyl-sn-glycero-3-phosphatidate (n-C16:1) transporter via facilitated diffusion (periplasm) (2AGPA161tipp)
   2-hexadec-9-enoyl-sn-glycerol 3-phosphate [periplasm] → 2-hexadec-9-enoyl-sn-glycerol 3-phosphate [cytosol]
   Genes: Z4153

17. 2-Acyl-sn-glycero-3-phosphatidate (n-C18:0) transporter via facilitated diffusion (periplasm) (2AGPA180tipp)
   2-octadecanoyl-sn-glycerol 3-phosphate [periplasm] → 2-octadecanoyl-sn-glycerol 3-phosphate [cytosol]
   Genes: Z4153

18. 2-Acyl-sn-glycero-3-phosphatidate (n-C18:1) transporter via facilitated diffusion (periplasm) (2AGPA181tipp)
   2-octadec-11-enoyl-sn-glycerol 3-phosphate [periplasm] → 2-octadec-11-enoyl-sn-glycerol 3-phosphate [cytosol]
   Genes: Z4153

19. 2-Acyl-sn-glycero-3-phosphoethanolamine (n-C12:0) transporter via facilitated diffusion (periplasm) (2AGPE120tipp)
   2-Acyl-sn-glycero-3-phosphoethanolamine (n-C12:0) [periplasm] → 2-Acyl-sn-glycero-3-phosphoethanolamine (n-C12:0) [cytosol]
   Genes: Z4153

20. 2-Acyl-sn-glycero-3-phosphoethanolamine (n-C14:0) transporter via facilitated diffusion (periplasm) (2AGPE140tipp)
   2-Acyl-sn-glycero-3-phosphoethanolamine (n-C14:0) [periplasm] → 2-Acyl-sn-glycero-3-phosphoethanolamine (n-C14:0) [cytosol]
   Genes: Z4153

21. 2-Acyl-sn-glycero-3-phosphoethanolamine (n-C14:1) transporter via facilitated diffusion (periplasm) (2AGPE141tipp)
   2-Acyl-sn-glycero-3-phosphoethanolamine (n-C14:1) [periplasm] → 2-Acyl-sn-glycero-3-phosphoethanolamine (n-C14:1) [cytosol]
   Genes: Z4153

22. 2-Acyl-sn-glycero-3-phosphoethanolamine (n-C16:0) transporter via facilitated diffusion (periplasm) (2AGPE160tipp)
   2-Acyl-sn-glycero-3-phosphoethanolamine (n-C16:0) [periplasm] → 2-Acyl-sn-glycero-3-phosphoethanolamine (n-C16:0) [cytosol]
   Genes: Z4153

23. 2-Acyl-sn-glycero-3-phosphoethanolamine (n-C16:1) transporter via facilitated diffusion (periplasm) (2AGPE161tipp)
   2-Acyl-sn-glycero-3-phosphoethanolamine (n-C16:1) [periplasm] → 2-Acyl-sn-glycero-3-phosphoethanolamine (n-C16:1) [cytosol]
   Genes: Z4153

24. 2-Acyl-sn-glycero-3-phosphoethanolamine (n-C18:0) transporter via facilitated diffusion (periplasm) (2AGPE180tipp)
   2-Acyl-sn-glycero-3-phosphoethanolamine (n-C18:0) [periplasm] → 2-Acyl-sn-glycero-3-phosphoethanolamine (n-C18:0) [cytosol]
   Genes: Z4153

25. 2-Acyl-sn-glycero-3-phosphoethanolamine (n-C18:1) transporter via facilitated diffusion (periplasm) (2AGPE181tipp)
   2-Acyl-sn-glycero-3-phosphoethanolamine (n-C18:1) [periplasm] → 2-Acyl-sn-glycero-3-phosphoethanolamine (n-C18:1) [cytosol]
   Genes: Z4153

26. 2-Acyl-sn-glycero-3-phosphoglycerol (n-C12:0) transporter via facilitated diffusion (periplasm) (2AGPG120tipp)
   2-Acyl-sn-glycero-3-phosphoglycerol (n-C12:0) [periplasm] → 2-Acyl-sn-glycero-3-phosphoglycerol (n-C12:0) [cytosol]
   Genes: Z4153

27. 2-Acyl-sn-glycero-3-phosphoglycerol (n-C14:0) transporter via facilitated diffusion (periplasm) (2AGPG140tipp)
   2-Acyl-sn-glycero-3-phosphoglycerol (n-C14:0) [periplasm] → 2-Acyl-sn-glycero-3-phosphoglycerol (n-C14:0) [cytosol]
   Genes: Z4153

28. 2-Acyl-sn-glycero-3-phosphoglycerol (n-C14:1) transporter via facilitated diffusion (periplasm) (2AGPG141tipp)
   2-Acyl-sn-glycero-3-phosphoglycerol (n-C14:1) [periplasm] → 2-Acyl-sn-glycero-3-phosphoglycerol (n-C14:1) [cytosol]
   Genes: Z4153

29. 2-Acyl-sn-glycero-3-phosphoglycerol (n-C16:0) transporter via facilitated diffusion (periplasm) (2AGPG160tipp)
   2-Acyl-sn-glycero-3-phosphoglycerol (n-C16:0) [periplasm] → 2-Acyl-sn-glycero-3-phosphoglycerol (n-C16:0) [cytosol]
   Genes: Z4153

30. 2-Acyl-sn-glycero-3-phosphoglycerol (n-C16:1) transporter via facilitated diffusion (periplasm) (2AGPG161tipp)
   2-Acyl-sn-glycero-3-phosphoglycerol (n-C16:1) [periplasm] → 2-Acyl-sn-glycero-3-phosphoglycerol (n-C16:1) [cytosol]
   Genes: Z4153

31. 2-Acyl-sn-glycero-3-phosphoglycerol (n-C18:0) transporter via facilitated diffusion (periplasm) (2AGPG180tipp)
   2-Acyl-sn-glycero-3-phosphoglycerol (n-C18:0) [periplasm] → 2-Acyl-sn-glycero-3-phosphoglycerol (n-C18:0) [cytosol]
   Genes: Z4153

32. 2-Acyl-sn-glycero-3-phosphoglycerol (n-C18:1) transporter via facilitated diffusion (periplasm) (2AGPG181tipp)
   2-Acyl-sn-glycero-3-phosphoglycerol (n-C18:1) [periplasm] → 2-Acyl-sn-glycero-3-phosphoglycerol (n-C18:1) [cytosol]
   Genes: Z4153

33. 3-hydroxypropionate transport via proton symport (periplasm) (3HPPtpp)
   3-Hydroxypropanoate [cytosol] + H+ [cytosol] → 3-Hydroxypropanoate [periplasm] + H+ [periplasm]

34. 5-Methylthio-D-ribose transport via proton symport (periplasm) (5MTRtpp)
   5-Methylthio-D-ribose [cytosol] + H+ [cytosol] → 5-Methylthio-D-ribose [periplasm] + H+ [periplasm]

35. acetaldehyde reversible transport (periplasm) (ACALDtpp)
   Acetaldehyde [periplasm] ⇌ Acetaldehyde [cytosol]
   Genes: none (spontaneous)

36. N-Acetyl-D-glucosamine transport via PEP:Pyr PTS  (periplasm) (ACGAptspp)
   N-Acetyl-D-glucosamine [periplasm] + Phosphoenolpyruvate [cytosol] → N-Acetyl-D-glucosamine 6-phosphate [cytosol] + Pyruvate [cytosol]
   Genes: (Z3683 and Z1740 and Z3681 and Z3682) or (Z0826 and Z3681 and Z3682)

37. pyruvate reversible transport via proton symport (periplasm) (PYRt2rpp)
   H+ [periplasm] + Pyruvate [periplasm] ⇌ H+ [cytosol] + Pyruvate [cytosol]

38. N-acetyl-D-mannosamine transport via PTS  (periplasm) (ACMANAptspp)
   N-Acetyl-D-mannosamine [periplasm] + Phosphoenolpyruvate [cytosol] → N-Acetyl-D-mannosamine 6-phosphate [cytosol] + Pyruvate [cytosol]
   Genes: Z2860 and Z2861 and Z2862 and Z3681 and Z3682

39. N-acetylmuramate transport via PEP:Pyr PTS (periplasm) (ACMUMptspp)
   N-Acetylmuramate [periplasm] + Phosphoenolpyruvate [cytosol] → N-acetylmuramate 6-phosphate [cytosol] + Pyruvate [cytosol]
   Genes: Z3683 and Z3694 and Z3681 and Z3682

40. N-acetylneuraminate proton symport (periplasm) (ACNAMt2pp)
   N-Acetylneuraminate [periplasm] + H+ [periplasm] → N-Acetylneuraminate [cytosol] + H+ [cytosol]
   Genes: Z4582

41. O-Acetyl-L-serine export via facilitated transport (ACSERtpp)
   O-Acetyl-L-serine [cytosol] → O-Acetyl-L-serine [periplasm]
   Genes: Z3861 or Z2168

42. acetate reversible transport via proton symport (periplasm) (ACt2rpp)
   Acetate [periplasm] + H+ [periplasm] ⇌ Acetate [cytosol] + H+ [cytosol]

43. Na+/Acetate symport (periplasm) (ACt4pp)
   Acetate [periplasm] + Sodium [periplasm] → Acetate [cytosol] + Sodium [cytosol]
   Genes: Z5666

44. adenine transport via proton symport (reversible) (periplasm) (ADEt2rpp)
   Adenine [periplasm] + H+ [periplasm] ⇌ Adenine [cytosol] + H+ [cytosol]
   Genes: Z5082 or Z5209

45. adenosine transport in via proton symport (periplasm) (ADNt2pp)
   Adenosine [periplasm] + H+ [periplasm] → Adenosine [cytosol] + H+ [cytosol]
   Genes: Z4309 or Z3659

46. Adenosylcobalamin transport via ABC system (periplasm) (ADOCBLabcpp)
   Adenosylcobalamin [periplasm] + ATP [cytosol] + H2O [cytosol] → Adenosylcobalamin [cytosol] + ADP [cytosol] + H+ [cytosol] + Phosphate [cytosol]
   Genes: Z2740 and Z2738 and Z0169

47. 2-oxoglutarate reversible transport via symport (periplasm) (AKGt2rpp)
   2-Oxoglutarate [periplasm] + H+ [periplasm] ⇌ 2-Oxoglutarate [cytosol] + H+ [cytosol]
   Genes: Z3872

48. D-alanyl-D-alanine (DalaDala) transport via ABC system (periplasm) (ALAALAabcpp)
   D-Alanyl-D-alanine [periplasm] + ATP [cytosol] + H2O [cytosol] → ADP [cytosol] + D-Alanyl-D-alanine [cytosol] + H+ [cytosol] + Phosphate [cytosol]
   Genes: (Z2223 and Z2224 and Z2225 and Z2226 and Z2227) or (Z4961 and Z4960 and Z4959 and Z4958 and Z4957)

49. L-alanine transport via ABC system (periplasm) (ALAabcpp)
   L-Alanine [periplasm] + ATP [cytosol] + H2O [cytosol] → ADP [cytosol] + L-Alanine [cytosol] + H+ [cytosol] + Phosphate [cytosol]
   Genes: Z4824 and Z4825 and Z4827 and Z4834 and Z4826

50. L-alanine transport in via proton symport (periplasm) (ALAt2pp)
   L-Alanine [periplasm] + H+ [periplasm] → L-Alanine [cytosol] + H+ [cytosol]
   Genes: Z5819

51. L-alanine transport in via sodium symport (periplasm) (ALAt4pp)
   L-Alanine [periplasm] + Sodium [periplasm] → L-Alanine [cytosol] + Sodium [cytosol]
   Genes: Z0007

52. allantoin transport in via proton symport (periplasm) (ALLTNt2rpp)
   Allantoin [periplasm] + H+ [periplasm] ⇌ Allantoin [cytosol] + H+ [cytosol]
   Genes: Z0665

53. aerobactin transport via ABC system (periplasm) (ARBTNabcpp)
   Aerobactin [periplasm] + ATP [cytosol] + H2O [cytosol] → ADP [cytosol] + Aerobactin [cytosol] + H+ [cytosol] + Phosphate [cytosol]
   Genes: Z0164 and Z0162 and Z0163

54. arbutin transport via PEP:Pyr PTS (periplasm) (ARBTptspp)
   Arbutin [periplasm] + Phosphoenolpyruvate [cytosol] → Arbutin 6-phosphate [cytosol] + Pyruvate [cytosol]
   Genes: Z4023 and Z3681 and Z3682

55. L-ascorbate transport via PEP:Pyr PTS (periplasm) (ASCBptspp)
   L-Ascorbate [periplasm] + Phosphoenolpyruvate [cytosol] → L-ascorbate-6-phosphate [cytosol] + Pyruvate [cytosol]
   Genes: Z3681 and Z3682 and Z5804 and Z5803 and Z5802

56. L-asparagine transport via ABC system (periplasm) (ASNabcpp)
   L-Asparagine [periplasm] + ATP [cytosol] + H2O [cytosol] → ADP [cytosol] + L-Asparagine [cytosol] + H+ [cytosol] + Phosphate [cytosol]

57. L-asparagine reversible transport via proton symport (periplasm) (ASNt2rpp)
   L-Asparagine [periplasm] + H+ [periplasm] ⇌ L-Asparagine [cytosol] + H+ [cytosol]
   Genes: Z2266

58. arsenite efflux via ATP hydrolysis (periplasm) (ASO3t8pp), EC 3.6.3.16
   arsenite [cytosol] + ATP [cytosol] + H2O [cytosol] → ADP [cytosol] + arsenite [periplasm] + H+ [cytosol] + Phosphate [cytosol]
   Genes: Z4904

59. L-aspartate transport via ABC system (periplasm) (ASPabcpp), EC 3.6.3.21
   L-Aspartate [periplasm] + ATP [cytosol] + H2O [cytosol] → ADP [cytosol] + L-Aspartate [cytosol] + H+ [cytosol] + Phosphate [cytosol]
   Genes: Z0805 and Z0804 and Z0803 and Z0802

60. Aspartate transport via proton symport (2 H) (periplasm) (ASPt2_2pp)
   L-Aspartate [periplasm] + 2 H+ [periplasm] → L-Aspartate [cytosol] + 2 H+ [cytosol]
   Genes: Z4942

61. L-asparate transport via proton symport (3 H) (periplasm) (ASPt2_3pp)
   L-Aspartate [periplasm] + 3 H+ [periplasm] → L-Aspartate [cytosol] + 3 H+ [cytosol]
   Genes: Z5743 or Z5725

62. L-aspartate transport in via proton symport (periplasm) (ASPt2pp)
   L-Aspartate [periplasm] + H+ [periplasm] → L-Aspartate [cytosol] + H+ [cytosol]
   Genes: Z5676

63. beta-alanine transport in via proton symport (periplasm) (BALAt2pp)
   beta-Alanine [periplasm] + H+ [periplasm] → beta-Alanine [cytosol] + H+ [cytosol]
   Genes: Z5819

64. Biotin transport via proton symport (periplasm) (BTNt2ipp)
   Biotin [periplasm] + H+ [periplasm] → Biotin [cytosol] + H+ [cytosol]

65. butanesulfonate transport via ABC system (periplasm) (BUTSO3abcpp)
   ATP [cytosol] + butanesulfonate [periplasm] + H2O [cytosol] → ADP [cytosol] + butanesulfonate [cytosol] + H+ [cytosol] + Phosphate [cytosol]
   Genes: (Z1284 and Z1281 and Z1282) or (Z0464 and Z0465 and Z0466)

66. Cobinamide transport via ABC system (uptake, periplasm) (CBIuabcpp), EC 3.6.3.33
   ATP [cytosol] + Cobinamide [periplasm] + H2O [cytosol] → ADP [cytosol] + Cobinamide [cytosol] + H+ [cytosol] + Phosphate [cytosol]
   Genes: Z2740 and Z2738 and Z0169

67. Cob(1)alamin transport via ABC system (periplasm) (CBL1abcpp), EC 3.6.3.33
   ATP [cytosol] + Cob(I)alamin [periplasm] + H2O [cytosol] → ADP [cytosol] + Cob(I)alamin [cytosol] + H+ [cytosol] + Phosphate [cytosol]
   Genes: Z2740 and Z2738 and Z0169

68. L-Cysteinylglycine (Cys-Gly) transport via ABC system (periplasm) (CGLYabcpp)
   ATP [cytosol] + Cys-Gly [periplasm] + H2O [cytosol] → ADP [cytosol] + Cys-Gly [cytosol] + H+ [cytosol] + Phosphate [cytosol]
   Genes: Z4961 and Z4960 and Z4959 and Z4958 and Z4957

69. choline transport via ABC system (periplasm) (CHLabcpp)
   ATP [cytosol] + Choline [periplasm] + H2O [cytosol] → ADP [cytosol] + Choline [cytosol] + H+ [cytosol] + Phosphate [cytosol]
   Genes: Z3377 and Z3378 and Z3379 and Z3380

70. choline transport via proton symport (periplasm) (CHLt2pp)
   Choline [periplasm] + H+ [periplasm] → Choline [cytosol] + H+ [cytosol]
   Genes: Z0401 or Z2844

71. chitobiose transport via PEP:Pyr PTS (periplasm) (CHTBSptspp)
   N,N'-diacetylchitobiose [periplasm] + Phosphoenolpyruvate [cytosol] → diacetylchitobiose-6-phosphate [cytosol] + Pyruvate [cytosol]
   Genes: Z3682

72. CO2 transporter via diffusion (periplasm) (CO2tpp)
   CO2 [periplasm] ⇌ CO2 [cytosol]
   Genes: none (spontaneous)

73. coprogen transport via ABC system (periplasm) (CPGNabcpp)
   ATP [cytosol] + coprogen [periplasm] + H2O [cytosol] → ADP [cytosol] + coprogen [cytosol] + H+ [cytosol] + Phosphate [cytosol]
   Genes: Z0164 and Z0162 and Z0163

74. L-carnitine transport via ABC system (periplasm) (CRNabcpp)
   ATP [cytosol] + L-Carnitine [periplasm] + H2O [cytosol] → ADP [cytosol] + L-Carnitine [cytosol] + H+ [cytosol] + Phosphate [cytosol]
   Genes: Z3979 and Z3980 and Z3981

75. L-carnitine outward transport (H+ antiport) (CRNt2rpp)
   L-Carnitine [periplasm] + H+ [periplasm] ⇌ L-Carnitine [cytosol] + H+ [cytosol]
   Genes: Z5713

76. Carnitine/butyrobetaine antiporter (periplasm) (CRNt7pp)
   L-Carnitine [periplasm] + gamma-butyrobetaine [cytosol] → L-Carnitine [cytosol] + gamma-butyrobetaine [periplasm]
   Genes: Z0046

77. cytosine transport in via proton symport (periplasm) (CSNt2pp)
   Cytosine [periplasm] + H+ [periplasm] → Cytosine [cytosol] + H+ [cytosol]
   Genes: Z0432

78. crotonobetaine transport via ABC system (periplasm) (CTBTabcpp)
   ATP [cytosol] + crotonobetaine [periplasm] + H2O [cytosol] → ADP [cytosol] + crotonobetaine [cytosol] + H+ [cytosol] + Phosphate [cytosol]
   Genes: Z3979 and Z3980 and Z3981

79. cronobetaine outward transport (H+ antiport) (CTBTt2rpp)
   crotonobetaine [periplasm] + H+ [periplasm] ⇌ crotonobetaine [cytosol] + H+ [cytosol]
   Genes: Z5713

80. Cyanate transport via proton symport (periplasm) (CYNTt2pp)
   Cyanate [periplasm] + H+ [periplasm] → Cyanate [cytosol] + H+ [cytosol]
   Genes: Z0437

81. D-cysteine uptake via ABC system (periplasm) (CYSDabcpp)
   ATP [cytosol] + D-Cysteine [periplasm] + H2O [cytosol] → ADP [cytosol] + D-Cysteine [cytosol] + H+ [cytosol] + Phosphate [cytosol]

82. cytidine transport in via proton symport (periplasm) (CYTDt2pp)
   Cytidine [periplasm] + H+ [periplasm] → Cytidine [cytosol] + H+ [cytosol]
   Genes: Z3659 or Z4309

83. deoxyadenosine transport in via proton symport (periplasm) (DADNt2pp)
   Deoxyadenosine [periplasm] + H+ [periplasm] → Deoxyadenosine [cytosol] + H+ [cytosol]
   Genes: Z4309 or Z3659

84. D-alanine transport in via proton symport (periplasm) (DALAt2pp)
   D-Alanine [periplasm] + H+ [periplasm] → D-Alanine [cytosol] + H+ [cytosol]
   Genes: Z5819

85. M-diaminopimelic acid ABC transport (periplasm) (DAPabcpp)
   meso-2,6-Diaminoheptanedioate [periplasm] + ATP [cytosol] + H2O [cytosol] → meso-2,6-Diaminoheptanedioate [cytosol] + ADP [cytosol] + H+ [cytosol] + Phosphate [cytosol]

86. deoxycytidine transport in via proton symport (periplasm) (DCYTt2pp)
   Deoxycytidine [periplasm] + H+ [periplasm] → Deoxycytidine [cytosol] + H+ [cytosol]
   Genes: Z3659 or Z4309

87. 2-dehydro-3-deoxy-D-gluconate transport via proton symport, reversible (periplasm) (DDGLCNt2rpp)
   2-Dehydro-3-deoxy-D-gluconate [periplasm] + H+ [periplasm] ⇌ 2-Dehydro-3-deoxy-D-gluconate [cytosol] + H+ [cytosol]
   Genes: Z5454

88. deoxyguanosine transport in via proton symport (periplasm) (DGSNt2pp)
   Deoxyguanosine [periplasm] + H+ [periplasm] → Deoxyguanosine [cytosol] + H+ [cytosol]
   Genes: Z4309

89. Dihydroxyacetone transport via facilitated diffusion (periplasm) (DHAtpp)
   Dihydroxyacetone [periplasm] ⇌ Dihydroxyacetone [cytosol]

90. deoxyinosine transport in via proton symport (periplasm) (DINSt2pp)
   Deoxyinosine [periplasm] + H+ [periplasm] → Deoxyinosine [cytosol] + H+ [cytosol]
   Genes: Z4309

91. Dimethyl sulfoxide transport via diffusion (periplasm) (DMSOtpp)
   Dimethyl sulfoxide [periplasm] ⇌ Dimethyl sulfoxide [cytosol]
   Genes: none (spontaneous)

92. D-serine transport in via proton symport (periplasm) (DSERt2pp)
   H+ [periplasm] + D-Serine [periplasm] → H+ [cytosol] + D-Serine [cytosol]
   Genes: Z5819

93. deoxyuridine transport in via proton symport (periplasm) (DURIt2pp)
   Deoxyuridine [periplasm] + H+ [periplasm] → Deoxyuridine [cytosol] + H+ [cytosol]
   Genes: Z4309 or Z3659

94. ethanolamine transport in via proton symport (ETHAt2pp)
   Ethanolamine [periplasm] + H+ [periplasm] → Ethanolamine [cytosol] + H+ [cytosol]

95. ethanesulfonate transport via ABC system (periplasm) (ETHSO3abcpp)
   ATP [cytosol] + ethanesulfonate [periplasm] + H2O [cytosol] → ADP [cytosol] + ethanesulfonate [cytosol] + H+ [cytosol] + Phosphate [cytosol]
   Genes: Z1284 and Z1281 and Z1282

96. ethanol reversible transport via diffusion (periplasm) (ETOHtrpp)
   Ethanol [periplasm] ⇌ Ethanol [cytosol]
   Genes: none (spontaneous)

97. Fructose-6-phosphate transport via phosphate antiport (periplasm) (F6Pt6_2pp)
   D-Fructose 6-phosphate [periplasm] + 2 Phosphate [cytosol] → D-Fructose 6-phosphate [cytosol] + 2 Phosphate [periplasm]
   Genes: Z5156

98. formaldehyde transport via diffusion (periplasm) (FALDtpp)
   Formaldehyde [periplasm] ⇌ Formaldehyde [cytosol]
   Genes: none (spontaneous)

99. enterochelin transport (secretion) (FEENTERtpp)
   Enterochelin [cytosol] + H+ [periplasm] → Enterochelin [periplasm] + H+ [cytosol]
   Genes: Z0733

100. Fructoselysine transport via proton symport (periplasm) (FRULYSt2pp)
   fructoselysine [periplasm] + H+ [periplasm] → fructoselysine [cytosol] + H+ [cytosol]
   Genes: Z4731

101. D-fructuronate transport via proton symport, reversible (periplasm) (FRUURt2rpp)
   D-Fructuronate [periplasm] + H+ [periplasm] ⇌ D-Fructuronate [cytosol] + H+ [cytosol]
   Genes: Z5919

102. Fructose transport via PEP:Pyr PTS (f6p generating) (periplasm) (FRUpts2pp)
   D-Fructose [periplasm] + Phosphoenolpyruvate [cytosol] → D-Fructose 6-phosphate [cytosol] + Pyruvate [cytosol]
   Genes: Z2860 and Z2861 and Z2862 and Z3681 and Z3682

103. D-fructose transport via PEP:Pyr PTS (periplasm) (FRUptspp)
   D-Fructose [periplasm] + Phosphoenolpyruvate [cytosol] → D-Fructose 1-phosphate [cytosol] + Pyruvate [cytosol]
   Genes: Z3425 and Z3427 and Z3681 and Z3682

104. L-fucose transport via proton symport (periplasm) (FUCtpp)
   L-Fucose [periplasm] + H+ [periplasm] ⇌ L-Fucose [cytosol] + H+ [cytosol]
   Genes: Z4118

105. Fumarate transport via proton symport (2 H) (periplasm) (FUMt2_2pp)
   Fumarate [periplasm] + 2 H+ [periplasm] → Fumarate [cytosol] + 2 H+ [cytosol]
   Genes: Z4942

106. Fumarate transport via proton symport (3 H) (periplasm) (FUMt2_3pp)
   Fumarate [periplasm] + 3 H+ [periplasm] → Fumarate [cytosol] + 3 H+ [cytosol]
   Genes: Z5743 or Z5725 or Z0766

107. sn-glycerol-3-phosphocholine transport via ABC system (periplasm) (G3PCabcpp)
   ATP [cytosol] + sn-Glycero-3-phosphocholine [periplasm] + H2O [cytosol] → ADP [cytosol] + sn-Glycero-3-phosphocholine [cytosol] + H+ [cytosol] + Phosphate [cytosol]
   Genes: Z4820 and Z4822 and Z4818 and Z4819

108. sn-glycerol-3-phosphoethanolamine transport via ABC system (periplasm) (G3PEabcpp)
   ATP [cytosol] + sn-Glycero-3-phosphoethanolamine [periplasm] + H2O [cytosol] → ADP [cytosol] + sn-Glycero-3-phosphoethanolamine [cytosol] + H+ [cytosol] + Phosphate [cytosol]
   Genes: Z4820 and Z4822 and Z4818 and Z4819

109. sn-glycerol-3-phosphoglycerol transport via ABC system (periplasm) (G3PGabcpp)
   ATP [cytosol] + Glycerophosphoglycerol [periplasm] + H2O [cytosol] → ADP [cytosol] + Glycerophosphoglycerol [cytosol] + H+ [cytosol] + Phosphate [cytosol]
   Genes: Z4820 and Z4822 and Z4818 and Z4819

110. sn-glycerol-3-phosphoethanolamine transport via ABC system (periplasm) (G3PIabcpp)
   ATP [cytosol] + sn-Glycero-3-phospho-1-inositol [periplasm] + H2O [cytosol] → ADP [cytosol] + sn-Glycero-3-phospho-1-inositol [cytosol] + H+ [cytosol] + Phosphate [cytosol]
   Genes: Z4820 and Z4822 and Z4818 and Z4819

111. sn-glycerol-3-phosphoserine transport via ABC system (periplasm) (G3PSabcpp)
   ATP [cytosol] + Glycerophosphoserine [periplasm] + H2O [cytosol] → ADP [cytosol] + Glycerophosphoserine [cytosol] + H+ [cytosol] + Phosphate [cytosol]
   Genes: Z4820 and Z4822 and Z4818 and Z4819

112. Glucose-6-phosphate transport via phosphate antiport (periplasm) (G6Pt6_2pp)
   D-Glucose 6-phosphate [periplasm] + 2 Phosphate [cytosol] → D-Glucose 6-phosphate [cytosol] + 2 Phosphate [periplasm]
   Genes: Z5156

113. L-galactonate transport via proton symport (periplasm) (GALCTNLt2pp)
   L-Galactonate [periplasm] + H+ [periplasm] → L-Galactonate [cytosol] + H+ [cytosol]
   Genes: Z5956

114. D-galactonate transport via proton symport (periplasm) (GALCTNt2pp)
   D-Galactonate [periplasm] + H+ [periplasm] → D-Galactonate [cytosol] + H+ [cytosol]
   Genes: dgoT

115. D-galactarte transport via proton symport, reversible (periplasm) (GALCTt2rpp)
   D-Galactarate [periplasm] + H+ [periplasm] ⇌ D-Galactarate [cytosol] + H+ [cytosol]
   Genes: Z4105 or Z4479

116. Galactitol transport via PEP:Pyr PTS (periplasm) (GALTptspp)
   Galactitol [periplasm] + Phosphoenolpyruvate [cytosol] → Galactitol 1-phosphate [cytosol] + Pyruvate [cytosol]
   Genes: Z3257 and Z3256 and Z3255 and Z3681 and Z3682

117. D-galacturonate transport via proton symport, reversible (periplasm) (GALURt2rpp)
   D-Galacturonate [periplasm] + H+ [periplasm] ⇌ D-Galacturonate [cytosol] + H+ [cytosol]
   Genes: Z4446

118. D-galactose transport via ABC system (periplasm) (GALabcpp), EC 3.6.3.17
   ATP [cytosol] + D-Galactose [periplasm] + H2O [cytosol] → ADP [cytosol] + D-Galactose [cytosol] + H+ [cytosol] + Phosphate [cytosol]
   Genes: (Z3404 and Z3405 and Z3403) or (Z5841 and Z5838 and Z5839 and Z5840)

119. D-galactose transport in via proton symport (periplasm) (GALt2pp)
   D-Galactose [periplasm] + H+ [periplasm] → D-Galactose [cytosol] + H+ [cytosol]
   Genes: Z4288

120. D-Glucosamine 6-phosphate transport via phosphate antiport (periplasm) (GAM6Pt6_2pp)
   D-Glucosamine 6-phosphate [periplasm] + 2 Phosphate [cytosol] → D-Glucosamine 6-phosphate [cytosol] + 2 Phosphate [periplasm]
   Genes: Z5156

121. D-glucosamine transport via PEP:Pyr PTS (periplasm) (GAMptspp)
   D-Glucosamine [periplasm] + Phosphoenolpyruvate [cytosol] → D-Glucosamine 6-phosphate [cytosol] + Pyruvate [cytosol]
   Genes: Z2860 and Z2861 and Z2862 and Z3681 and Z3682

122. D-gluconate transport via proton symport, reversible (periplasm) (GLCNt2rpp)
   D-Gluconate [periplasm] + H+ [periplasm] ⇌ D-Gluconate [cytosol] + H+ [cytosol]
   Genes: Z5919 or Z4804 or Z4770

123. D-glucarate transport via proton symport, reversible (periplasm) (GLCRt2rpp)
   D-Glucarate [periplasm] + H+ [periplasm] ⇌ D-Glucarate [cytosol] + H+ [cytosol]
   Genes: Z4479 or Z4105

124. D-glucuronate transport via proton symport, reversible (periplasm) (GLCURt2rpp)
   D-Glucuronate [periplasm] + H+ [periplasm] ⇌ D-Glucuronate [cytosol] + H+ [cytosol]
   Genes: Z5454 or Z4446

125. D-glucose transport via ABC system (periplasm) (GLCabcpp), EC 3.6.3.17
   ATP [cytosol] + D-Glucose [periplasm] + H2O [cytosol] → ADP [cytosol] + D-Glucose [cytosol] + H+ [cytosol] + Phosphate [cytosol]
   Genes: Z3404 and Z3405 and Z3403

126. D-glucose transport via PEP:Pyr PTS (periplasm) (GLCptspp)
   D-Glucose [periplasm] + Phosphoenolpyruvate [cytosol] → D-Glucose 6-phosphate [cytosol] + Pyruvate [cytosol]
   Genes: (Z3683 and Z2626 and Z3681 and Z3682) or (Z3683 and Z1740 and Z3681 and Z3682) or (Z2860 and Z2861 and Z2862 and Z3681 and Z3682)

127. D-glucose transport in via proton symport (periplasm) (GLCt2pp)
   D-Glucose [periplasm] + H+ [periplasm] → D-Glucose [cytosol] + H+ [cytosol]
   Genes: Z4288

128. L-glutamine transport via ABC system (periplasm) (GLNabcpp), EC 3.6.3.21
   ATP [cytosol] + L-Glutamine [periplasm] + H2O [cytosol] → ADP [cytosol] + L-Glutamine [cytosol] + H+ [cytosol] + Phosphate [cytosol]
   Genes: Z1033 and Z1032 and Z1031

129. L-glutamate transport via ABC system (periplasm) (GLUabcpp), EC 3.6.3.21
   ATP [cytosol] + L-Glutamate [periplasm] + H2O [cytosol] → ADP [cytosol] + L-Glutamate [cytosol] + H+ [cytosol] + Phosphate [cytosol]
   Genes: Z0805 and Z0804 and Z0803 and Z0802

130. 4-aminobutyrate/glutamate antiport (periplasm) (GLUABUTt7pp)
   4-Aminobutanoate [cytosol] + L-Glutamate [periplasm] ⇌ 4-Aminobutanoate [periplasm] + L-Glutamate [cytosol]
   Genes: Z2216

131. 4-aminobutyrate transport in via proton symport (periplasm) (ABUTt2pp)
   4-Aminobutanoate [periplasm] + H+ [periplasm] → 4-Aminobutanoate [cytosol] + H+ [cytosol]
   Genes: Z3961

132. L-glutamate transport via proton symport, reversible (periplasm) (GLUt2rpp)
   L-Glutamate [periplasm] + H+ [periplasm] ⇌ L-Glutamate [cytosol] + H+ [cytosol]
   Genes: Z5676

133. Na+/glutamate symport (periplasm) (GLUt4pp)
   L-Glutamate [periplasm] + Sodium [periplasm] → L-Glutamate [cytosol] + Sodium [cytosol]
   Genes: Z5081

134. Glyceraldehyde facilitated diffusion (periplasm) (GLYALDtpp)
   D-Glyceraldehyde [periplasm] ⇌ D-Glyceraldehyde [cytosol]
   Genes: Z5472

135. Glycine betaine transport via ABC system (periplasm) (GLYBabcpp)
   ATP [cytosol] + Glycine betaine [periplasm] + H2O [cytosol] → ADP [cytosol] + Glycine betaine [cytosol] + H+ [cytosol] + Phosphate [cytosol]
   Genes: Z3377 and Z3378 and Z3379 and Z3380

136. Glycine betaine transport via proton symport (periplasm) (GLYBt2pp)
   Glycine betaine [periplasm] + H+ [periplasm] → Glycine betaine [cytosol] + H+ [cytosol]
   Genes: Z2844 or Z5713

137. sn-Glycerol 2-phosphate transport via ABC system (periplasm) (GLYC2Pabcpp)
   ATP [cytosol] + Glycerol 2-phosphate [periplasm] + H2O [cytosol] → ADP [cytosol] + Glycerol 2-phosphate [cytosol] + H+ [cytosol] + Phosphate [cytosol]
   Genes: Z4820 and Z4822 and Z4818 and Z4819

138. sn-Glycerol 3-phosphate transport via ABC system (periplasm) (GLYC3Pabcpp), EC 3.6.3.20
   ATP [cytosol] + Glycerol 3-phosphate [periplasm] + H2O [cytosol] → ADP [cytosol] + Glycerol 3-phosphate [cytosol] + H+ [cytosol] + Phosphate [cytosol]
   Genes: Z4820 and Z4822 and Z4818 and Z4819

139. Glycerol-3-phosphate : phosphate antiporter (periplasm) (GLYC3Pt6pp)
   Glycerol 3-phosphate [periplasm] + Phosphate [cytosol] → Glycerol 3-phosphate [cytosol] + Phosphate [periplasm]
   Genes: Z3498

140. D-glycerate transport via proton symport, reversible (periplasm) (GLYCAt2rpp)
   (R)-Glycerate [periplasm] + H+ [periplasm] ⇌ (R)-Glycerate [cytosol] + H+ [cytosol]
   Genes: Z4105 or Z4479

141. glycolate transport via proton symport, reversible (periplasm) (GLYCLTt2rpp)
   Glycolate [periplasm] + H+ [periplasm] ⇌ Glycolate [cytosol] + H+ [cytosol]
   Genes: Z5030

142. glycolate transport via sodium symport (periplasm) (GLYCLTt4pp)
   Glycolate [periplasm] + Sodium [periplasm] → Glycolate [cytosol] + Sodium [cytosol]
   Genes: Z5666

143. glycerol transport via channel (periplasm) (GLYCtpp)
   Glycerol [cytosol] ⇌ Glycerol [periplasm]
   Genes: Z5472 (can also be spontaneous)

144. glycine transport in via proton symport (periplasm) (GLYt2pp)
   Glycine [periplasm] + H+ [periplasm] → Glycine [cytosol] + H+ [cytosol]
   Genes: Z5819 or Z2844

145. glycine transport in via sodium symport (periplasm) (GLYt4pp)
   Glycine [periplasm] + Sodium [periplasm] → Glycine [cytosol] + Sodium [cytosol]
   Genes: Z0007

146. guanosine transport in via proton symport (periplasm) (GSNt2pp)
   Guanosine [periplasm] + H+ [periplasm] → Guanosine [cytosol] + H+ [cytosol]
   Genes: Z4309

147. guanine transport in via proton symport (periplasm) (GUAt2pp)
   Guanine [periplasm] + H+ [periplasm] → Guanine [cytosol] + H+ [cytosol]
   Genes: Z5082

148. Guanine transport via diffusion (periplasm) (GUAtpp)
   Guanine [periplasm] ⇌ Guanine [cytosol]

149. H2O transport via diffusion (periplasm) (H2Otpp)
   H2O [periplasm] ⇌ H2O [cytosol]
   Genes: Z1109 (can also be spontaneous)

150. h2s transport (periplasm) (H2St1pp)
   Hydrogen sulfide [cytosol] → Hydrogen sulfide [periplasm]
   Genes: none (spontaneous)

151. hydrogen transport diffusion (periplasm) (H2tpp)
   H2 [periplasm] ⇌ H2 [cytosol]
   Genes: none (spontaneous)

152. 3-hydroxycinnamic acid transport via proton symport, reversible (periplasm) (HCINNMt2rpp)
   3-hydroxycinnamic acid [periplasm] + H+ [periplasm] ⇌ 3-hydroxycinnamic acid [cytosol] + H+ [cytosol]
   Genes: Z0453

153. L-histidine transport via ABC system (periplasm) (HISabcpp), EC 3.6.3.21
   ATP [cytosol] + H2O [cytosol] + L-Histidine [periplasm] → ADP [cytosol] + H+ [cytosol] + L-Histidine [cytosol] + Phosphate [cytosol]
   Genes: Z3571 and Z3569 and Z3568 and Z3570

154. L-histidine reversible transport via proton symport (periplasm) (HISt2rpp)
   H+ [periplasm] + L-Histidine [periplasm] ⇌ H+ [cytosol] + L-Histidine [cytosol]
   Genes: Z0122

155. L-homoserineserine efflux via proton symport (HOMt2pp)
   H+ [periplasm] + L-Homoserine [cytosol] → H+ [cytosol] + L-Homoserine [periplasm]
   Genes: Z1035 or Z5345

156. 3-(3-hydroxyphenyl)propionate transport via proton symport, reversible (periplasm) (HPPPNt2rpp)
   3-(3-hydroxy-phenyl)propionate [periplasm] + H+ [periplasm] ⇌ 3-(3-hydroxy-phenyl)propionate [cytosol] + H+ [cytosol]
   Genes: Z0453

157. Hypoxanthine transport (periplasm) (HYXNtpp)
   Hypoxanthine [periplasm] ⇌ Hypoxanthine [cytosol]

158. L-isoleucine transport via ABC system (periplasm) (ILEabcpp)
   ATP [cytosol] + H2O [cytosol] + L-Isoleucine [periplasm] → ADP [cytosol] + H+ [cytosol] + L-Isoleucine [cytosol] + Phosphate [cytosol]
   Genes: Z4824 and Z4825 and Z4827 and Z4834 and Z4826

159. L-isoleucine reversible transport via proton symport (periplasm) (ILEt2rpp)
   H+ [periplasm] + L-Isoleucine [periplasm] ⇌ H+ [cytosol] + L-Isoleucine [cytosol]
   Genes: Z0499

160. Na+/myo-inositol symporter (periplasm) (INOSTt4pp)
   myo-Inositol [periplasm] + Sodium [periplasm] → myo-Inositol [cytosol] + Sodium [cytosol]
   Genes: Z5174

161. inosine transport in via proton symport (periplasm) (INSt2pp)
   H+ [periplasm] + Inosine [periplasm] → H+ [cytosol] + Inosine [cytosol]
   Genes: Z4309

162. isethionate transport via ABC system (periplasm) (ISETACabcpp)
   ATP [cytosol] + H2O [cytosol] + Isethionic acid [periplasm] → ADP [cytosol] + H+ [cytosol] + Isethionic acid [cytosol] + Phosphate [cytosol]
   Genes: (Z0464 and Z0465 and Z0466) or (Z1284 and Z1281 and Z1282)

163. KDO(2)-lipid IV A transport via ABC system (periplasm) (K2L4Aabcpp)
   ATP [cytosol] + H2O [cytosol] + KDO(2)-lipid IV(A) [cytosol] → ADP [cytosol] + H+ [cytosol] + KDO(2)-lipid IV(A) [periplasm] + Phosphate [cytosol]
   Genes: Z1260

164. L-alanyl-D-glutamate transport in via proton symport (periplasm) (LALADGLUtpp)
   L-alanine-D-glutamate [periplasm] + H+ [periplasm] → L-alanine-D-glutamate [cytosol] + H+ [cytosol]
   Genes: Z2646 or Z4896 or Z5733 or Z0860

165. L-alanyl-L-glutamate transport in via proton symport (periplasm) (LALALGLUtpp)
   L-alanine-L-glutamate [periplasm] + H+ [periplasm] → L-alanine-L-glutamate [cytosol] + H+ [cytosol]
   Genes: Z2646 or Z4896 or Z5733 or Z0860

166. L-leucine transport via ABC system (periplasm) (LEUabcpp)
   ATP [cytosol] + H2O [cytosol] + L-Leucine [periplasm] → ADP [cytosol] + H+ [cytosol] + L-Leucine [cytosol] + Phosphate [cytosol]
   Genes: (Z4824 and Z4825 and Z4827 and Z4834 and Z4826) or (Z4824 and Z4825 and Z4827 and Z4829 and Z4826)

167. L-leucine reversible transport via proton symport (periplasm) (LEUt2rpp)
   H+ [periplasm] + L-Leucine [periplasm] ⇌ H+ [cytosol] + L-Leucine [cytosol]
   Genes: Z0499

168. Lipoate transport via proton symport (periplasm) (LIPOt2pp)
   H+ [periplasm] + Lipoate [periplasm] → H+ [cytosol] + Lipoate [cytosol]

169. L-Lyxose transport via proton symport (periplasm) (LYXt2pp)
   H+ [periplasm] + L-Lyxose [periplasm] → H+ [cytosol] + L-Lyxose [cytosol]
   Genes: Z5452